Nucleotide interconversion in Staphylococcus aureus A9299
Subsystem of AGORA2 Staphylococcus aureus A9299, a genome-scale metabolic model of Staphylococcus aureus A9299, version 2.01. It holds 67 reactions and 30 genes.

reaction | equation | compartment | EC | gene rule | PMID
2,3-Cyclic UMP 3-nucleotidohydrolase | 2,3-cyclic UMP(1-) + H2O -> 3-UMP(2-) + H+ | cytosol | 3.1.4.16 | SAKG_RS09590 or SAKG_RS14630 | -
2,3-Cyclic CMP 3-nucleotidohydrolase | 2,3-Cyclic CMP + H2O -> 3-cmp + H+ | cytosol | 3.1.4.16 | SAKG_RS14630 or SAKG_RS09590 | -
2,3-Cyclic AMP 3-nucleotidohydrolase | 2,3-Cyclic AMP + H2O -> 3-AMP(2-) + H+ | cytosol | 3.1.4.16 | SAKG_RS09590 or SAKG_RS14630 | -
2,3-Cyclic GMP 3-nucleotidohydrolase | 2,3-Cyclic GMP + H2O -> 3-GMP + H+ | cytosol | 3.1.4.16 | SAKG_RS09590 or SAKG_RS14630 | -
Adenylate Kinase | AMP + ATP <-> 2 ADP | cytosol | 2.7.4.3 | 553581.3.2671_17.peg | -
adenylate kinase (Inorganic triphosphate) | AMP + triphosphate(5-) <-> ADP + Diphosphate | cytosol | 2.7.4.3 | SAKG_RS17485 | -
Adentylate Kinase (GTP) | AMP + GTP <-> ADP + GDP | cytosol | 2.7.4.10, 2.7.4.4 | 553581.3.2671_17.peg | -
Adenylate Cyclase | ATP -> 3,5-cyclic AMP(1-) + Diphosphate | cytosol | 4.6.1.1 | SAKG_RS09690 or SAKG_RS09690 | -
ADPribose Diphosphatase | ADPribose + H2O -> AMP + 2 H+ + alpha-D-Ribose 5-phosphate | cytosol | 3.6.1.13 | SAKG_RS11150 | -
3, 5-Bisphosphate Nucleotidase | H2O + adenosine 3,5-bismonophosphate(4-) -> AMP + phosphate | cytosol | 3.1.3.7, 3.1.3.97 | - | -
ATPcytidine 5-Phosphotransferase | ATP + Cytidine -> ADP + CMP + H+ | cytosol | 2.7.1.213, 2.7.1.48 | SAKG_RS11915 | -
cytidine kinase (GTP) | Cytidine + GTP -> CMP + GDP + H+ | cytosol | 2.7.1.213, 2.7.1.48 | SAKG_RS11915 | -
Cytidylate Kinase (CMP) | ATP + CMP <-> ADP + CDP | cytosol | 2.7.4.14, 2.7.4.25 | SAKG_RS04835 | -
adenylate kinase (CTP) | AMP + CTP <-> ADP + CDP | cytosol | - | 553581.3.2671_17.peg | -
Nucleoside-Diphosphate Kinase (ATP:CDP) | ATP + CDP <-> ADP + CTP | cytosol | 2.7.4.6 | SAKG_RS04795 | -
ribonucleoside-triphosphate reductase (CTP) | CTP + Reduced thioredoxin -> dCTP + H2O + Oxidized thioredoxin | cytosol | 1.17.4.2 | SAKG_RS05125 | -
adenylate kinase (dCTP) | AMP + dCTP <-> ADP + dCDP | cytosol | - | 553581.3.2671_17.peg | -
Cytidylate Kinase (dCMP) | ATP + dCMP <-> ADP + dCDP | cytosol | 2.7.4.13, 2.7.4.14, 2.7.4.25 | SAKG_RS04835 | -
Nucleoside-Diphosphate Kinase (ATP:dCDP) | ATP + dCDP <-> ADP + dCTP | cytosol | 2.7.4.6 | SAKG_RS04795 | -
Ribonucleoside-Diphosphate Reductase (CDP) | CDP + Reduced thioredoxin -> dCDP + H2O + Oxidized thioredoxin | cytosol | 1.17.4.1 | SAKG_RS06990 and SAKG_RS06980 and SAKG_RS06985 | -
Deoxyuridine Kinase (ATP:Deoxyuridine) | ATP + Deoxyuridine -> ADP + dUMP + H+ | cytosol | 2.7.1.145, 2.7.1.21 | SAKG_RS07825 | -
Thymidylate Synthase | dUMP + 5,10-Methylenetetrahydrofolate -> 7,8-Dihydrofolate + dTMP | cytosol | 2.1.1.45 | 553581.3.767_20.peg | -
DTMP Kinase | ATP + dTMP -> ADP + dTDP | cytosol | 2.7.4.12, 2.7.4.13, 2.7.4.9 | SAKG_RS06005 | -
adenylate kinase (dTTP) | AMP + dTTP <-> ADP + dTDP | cytosol | - | 553581.3.2671_17.peg | -
Nucleoside-Diphosphate Kinase (ATP:dTDP) | ATP + dTDP <-> ADP + dTTP | cytosol | 2.7.4.6 | SAKG_RS04795 | -
Deoxyuridine Phosphorylase | Deoxyuridine + phosphate <-> 2-Deoxy-D-ribose 1-phosphate + uracil | cytosol | 2.4.2.1, 2.4.2.2, 2.4.2.3, 2.4.2.4 | (SAKG_RS14100 or SAKG_RS14445) or SAKG_RS07740 | -
Inosine hydrolase | H2O + Inosine -> Hypoxanthine + D-ribose | cytosol | 3.2.2.8 | SAKG_RS15105 | -
Nucleoside-Diphosphate Kinase (ATP:GDP) | ATP + GDP <-> ADP + GTP | cytosol | 2.7.4.6 | SAKG_RS04795 | -
Nucleoside-Diphosphate Kinase (ATP:UDP) | ATP + UDP <-> ADP + UTP | cytosol | 2.7.4.6 | 553581.3.40_16.peg | -
CTP Synthase (NH3) | ATP + Ammonium + UTP -> ADP + CTP + 2 H+ + phosphate | cytosol | 6.3.4.2 | SAKG_RS07785 | -
UTPcytidine 5-phosphotransferase | Cytidine + UTP -> CMP + H+ + UDP | cytosol | 2.7.1.48 | SAKG_RS11915 | -
ribonucleoside-triphosphate reductase (UTP) | Reduced thioredoxin + UTP -> dUTP + H2O + Oxidized thioredoxin | cytosol | 1.17.4.2 | SAKG_RS05125 | -
adenylate kinase (dUTP) | AMP + dUTP <-> ADP + dUDP | cytosol | - | 553581.3.2671_17.peg | -
Nucleoside-Diphosphate Kinase (ATP:dUDP) | ATP + dUDP <-> ADP + dUTP | cytosol | 2.7.4.6 | SAKG_RS04795 | -
Uridine triphosphate:AMP phosphotransferase | AMP + UTP <-> ADP + UDP | cytosol | 2.7.4.10 | 553581.3.2671_17.peg | -
5-Nucleotidase (AMP) | AMP + H2O -> Adenosine + phosphate | cytosol | 3.1.3.5 | SAKG_RS13825 | -
Purine-Nucleoside Phosphorylase (Adenosine) | Adenosine + phosphate <-> Adenine + alpha-D-Ribose 1-phosphate | cytosol | 2.4.2.1 | SAKG_RS14100 or SAKG_RS14445 | -
Purine-Nucleoside Phosphorylase (Xanthosine) | phosphate + xanthosine <-> alpha-D-Ribose 1-phosphate + Xanthine | cytosol | 2.4.2.-, 2.4.2.1 | SAKG_RS14100 or SAKG_RS14445 | -
Ribonucleoside-Diphosphate Reductase (ADP) | ADP + Reduced thioredoxin -> dADP + H2O + Oxidized thioredoxin | cytosol | 1.17.4.1 | SAKG_RS06990 and SAKG_RS06980 and SAKG_RS06985 | -
adenylate kinase (dATP) | AMP + dATP <-> ADP + dADP | cytosol | - | 553581.3.2671_17.peg | -
guanylate kinase (GMPdATP) | dATP + GMP <-> dADP + GDP | cytosol | 2.7.4.8 | SAKG_RS14195 | -
Nucleoside-Diphosphate Kinase (ATP:dADP) | ATP + dADP <-> ADP + dATP | cytosol | 2.7.4.6 | SAKG_RS04795 | -
ATP:AMP Phosphotransferase Ec:2.7.4.11 | ATP + dAMP(2-) <-> ADP + dADP | cytosol | 2.7.4.11 | SAKG_RS17485 | -
Ribonucleoside-Diphosphate Reductase (GDP) | GDP + Reduced thioredoxin -> dGDP + H2O + Oxidized thioredoxin | cytosol | 1.17.4.1 | SAKG_RS06985 and SAKG_RS06990 and SAKG_RS06980 | -
adenylate kinase (dGTP) | AMP + dGTP <-> ADP + dGDP | cytosol | - | 553581.3.2671_17.peg | -
Deoxyguanylate Kinase (dGMP:ATP) | ATP + dGMP <-> ADP + dGDP | cytosol | 2.7.4.12, 2.7.4.13, 2.7.4.8 | SAKG_RS14195 | -
Nucleoside-Diphosphate Kinase (ATP:dGDP) | ATP + dGDP <-> ADP + dGTP | cytosol | 2.7.4.6 | SAKG_RS04795 | -
Ribonucleoside-Diphosphate Reductase (UDP) | Reduced thioredoxin + UDP -> dUDP + H2O + Oxidized thioredoxin | cytosol | 1.17.4.1 | SAKG_RS06990 and SAKG_RS06980 and SAKG_RS06985 | -
ribonucleoside-triphosphate reductase (ATP) | ATP + Reduced thioredoxin -> dATP + H2O + Oxidized thioredoxin | cytosol | 1.17.4.2 | SAKG_RS05125 | -
ribonucleoside-triphosphate reductase (GTP) | GTP + Reduced thioredoxin -> dGTP + H2O + Oxidized thioredoxin | cytosol | 1.17.4.2 | SAKG_RS05125 | -
Thymidine Kinase (ATP:Thymidine) | ATP + Thymidine -> ADP + dTMP + H+ | cytosol | 2.7.1.145, 2.7.1.21 | SAKG_RS07825 | -
uridylate kinase (UMP) | ATP + UMP -> ADP + UDP | cytosol | 2.7.4.22 | - | -
Adenylosuccinate Synthase | L-aspartate + GTP + IMP -> N6-(1,2-Dicarboxyethyl)-AMP + GDP + 2 H+ + phosphate | cytosol | 6.3.4.4 | 553581.3.1899.peg | -
ITPcytidine 5-phosphotransferase | Cytidine + ITP(3-) -> CMP + H+ + IDP(3-) | cytosol | 2.7.4.14 | SAKG_RS04835 | -
Nucleoside-Diphosphate Kinase (ATP:IDP) | ATP + IDP(3-) <-> ADP + ITP(3-) | cytosol | 2.7.4.6 | SAKG_RS04795 | -
Deoxyadenosine Kinase | ATP + 2-deoxyadenosine -> ADP + dAMP(2-) + H+ | cytosol | 2.7.1.145, 2.7.1.74, 2.7.1.76 | (SAKG_RS15935 or SAKG_RS15940) and (SAKG_RS15940 or SAKG_RS15935) | -
5-Nucleotidase (dAMP) | dAMP(2-) + H2O -> 2-deoxyadenosine + phosphate | cytosol | 3.1.3.5, 3.1.3.89 | SAKG_RS13825 | -
Guanylate Kinase (GMP:ATP) | ATP + GMP <-> ADP + GDP | cytosol | 2.7.4.8 | SAKG_RS14195 | -
GMP Reductase | GMP + 2 H+ + NADPH -> IMP + NADP+ + Ammonium | cytosol | 1.7.1.7 | 553581.3.858.peg | -
IMP Dehydrogenase | H2O + IMP + NAD+ -> H+ + NADH + Xanthosine 5-phosphate | cytosol | 1.1.1.205 | 553581.3.1301_19.peg | -
GMP Synthase | ATP + L-glutamine + H2O + Xanthosine 5-phosphate -> AMP + L-glutamate + GMP + 2 H+ + Diphosphate | cytosol | 6.3.5.2 | 553581.3.1302_17.peg | -
5-Nucleotidase (GMP) | GMP + H2O -> Guanosine + phosphate | cytosol | 3.1.3.5 | SAKG_RS13825 | -
Guanosine ribohydrolase | Guanosine + H2O -> Guanine + D-ribose | cytosol | 3.2.2.1 | SAKG_RS15105 | -
5-Nucleotidase (XMP) | H2O + Xanthosine 5-phosphate -> phosphate + xanthosine | cytosol | 3.1.3.5 | SAKG_RS13825 | -
Xanthosine hydrolase | H2O + xanthosine -> D-ribose + Xanthine | cytosol | 3.2.2.8 | SAKG_RS15105 | -
5-Nucleotidase (dGMP) | dGMP + H2O -> Deoxyguanosine + phosphate | cytosol | 3.1.3.5, 3.1.3.89 | SAKG_RS13825 | -
ATP:Deoxyguanosine 5-Phosphotransferase | ATP + Deoxyguanosine -> ADP + dGMP + H+ | cytosol | 2.7.1.113 | (SAKG_RS15935 or SAKG_RS15940) and (SAKG_RS15940 or SAKG_RS15935) | -